A KEGG organism pathway
Organism: Deinococcus radiodurans (Prokaryotes > Bacteria > Deinococcota > Deinococcus) (part 6 of 7)
Genes are placed on KEGG's reference pathway by orthology. The organism may not use every step.

Further reactions:
  Tetrahydrofolate <=> 5,10-Methenyltetrahydrofolate. 5'-Phosphoribosylglycinamide + 5,10-Methenyltetrahydrofolate + H2O <=> 5'-Phosphoribosyl-N-formylglycinamide + Tetrahydrofolate (R04326, EC 2.1.2.2). Catalysed by phosphoribosylglycinamide formyltransferase 1: DR_2026.
  Folate <=> Tetrahydrofolate. Tetrahydrofolate + 2 NADP+ <=> Folate + 2 NADPH + 2 H+ (R00940, EC 1.5.1.3). Catalysed by dihydrofolate reductase: DR_2632.
  Dihydrofolate <=> Folate. Dihydrofolate + NADP+ <=> Folate + NADPH + H+ (R02236, EC 1.5.1.3). Catalysed by dihydrofolate reductase: DR_2632.
  L-Methionine <=> Methanethiol. O-Acetyl-L-homoserine + Methanethiol <=> L-Methionine + Acetate (R00651, EC 2.5.1.49). Catalysed by O-acetylhomoserine (thiol)-lyase: DR_0873, DR_2186.
  Thiosulfate <=> Sulfite. Thiosulfate + Cyanide ion <=> Sulfite + Thiocyanate (R01931, EC 2.8.1.1). Catalysed by thiosulfate/3-mercaptopyruvate sulfurtransferase: DR_0217, DR_2531.
  Adenosine <=> Adenine. Adenosine + Orthophosphate <=> Adenine + alpha-D-Ribose 1-phosphate (R01561, EC 2.4.2.1). Catalysed by purine-nucleoside phosphorylase: deoD; purine-nucleoside/S-methyl-5'-thioadenosine phosphorylase / adenosine deaminase: DR_1966.
  AMP <=> Adenine. AMP + Diphosphate <=> Adenine + 5-Phospho-alpha-D-ribose 1-diphosphate (R00190, EC 2.4.2.7). Catalysed by adenine phosphoribosyltransferase: DR_0878.
  dATP <=> dADP. dATP + Pyruvate <=> dADP + Phosphoenolpyruvate (R01138, EC 2.7.1.40). Catalysed by pyruvate kinase: DR_2635.
  dADP <=> dAMP. ATP + dAMP <=> ADP + dADP (R01547, EC 2.7.4.3). Catalysed by adenylate kinase: DR_2117.
  dAMP <=> Deoxyadenosine. dAMP + H2O <=> Deoxyadenosine + Orthophosphate (R02088, EC 3.1.3.5). Catalysed by 5'-nucleotidase: DR_0505; 5'/3'-nucleotidase: surE; 5'-nucleotidase / UDP-sugar diphosphatase: DR_A0018.
  Deoxyadenosine <=> Adenine. Deoxyadenosine + Orthophosphate <=> Adenine + 2-Deoxy-D-ribose 1-phosphate (R02557, EC 2.4.2.1). Catalysed by purine-nucleoside phosphorylase: deoD.
  L-Methionine <=> Methanethiol. L-Methionine + H2O <=> Methanethiol + Ammonia + 2-Oxobutanoate (R00654, EC 4.4.1.11). Catalysed by methionine-gamma-lyase: DR_0921.
  Cob(I)yrinate a,c diamide <=> Adenosyl cobyrinate a,c diamide. Cob(I)yrinate a,c diamide + ATP <=> Adenosyl cobyrinate a,c diamide + Triphosphate (R05220, EC 2.5.1.17). Catalysed by cob(I)alamin adenosyltransferase: DR_1638; cob(I)alamin adenosyltransferase: DR_B0008.
  1-(5'-Phosphoribosyl)-5-amino-4-imidazolecarboxamide <=> 5-Amino-4-imidazolecarboxyamide. 1-(5'-Phosphoribosyl)-5-amino-4-imidazolecarboxamide + Diphosphate <=> 5-Amino-4-imidazolecarboxyamide + 5-Phospho-alpha-D-ribose 1-diphosphate (R04378, EC 2.4.2.7). Catalysed by adenine phosphoribosyltransferase: DR_0878.
  Hypoxanthine <=> Adenine. Adenine + H2O <=> Hypoxanthine + Ammonia (R01244, EC 3.5.4.2). Catalysed by adenine deaminase: DR_A0270.
  Hypoxanthine <=> Deoxyinosine. Deoxyinosine + Orthophosphate <=> Hypoxanthine + 2-Deoxy-D-ribose 1-phosphate (R02748, EC 2.4.2.1). Catalysed by purine-nucleoside phosphorylase: deoD.
  IMP <=> Hypoxanthine. IMP + Diphosphate <=> Hypoxanthine + 5-Phospho-alpha-D-ribose 1-diphosphate (R01132, EC 2.4.2.8). Catalysed by hypoxanthine phosphoribosyltransferase: DR_1376.
  Dimethylallyl diphosphate <=> tRNA containing 6-isopentenyladenosine. Dimethylallyl diphosphate + tRNA adenine <=> Diphosphate + tRNA containing 6-isopentenyladenosine (R01122, EC 2.5.1.75). Catalysed by tRNA dimethylallyltransferase: miaA (DR_1690).
  3-Methyl-2-oxobutanoic acid <=> L-Valine. L-Valine + H2O + NAD+ <=> 3-Methyl-2-oxobutanoic acid + Ammonia + NADH + H+ (R01434, EC 1.4.1.9). Catalysed by leucine dehydrogenase: DR_0158.
  3-Methyl-2-oxobutanoic acid <=> [Dihydrolipoyllysine-residue (2-methylpropanoyl)transferase] S-(2-methylpropanoyl)dihydrolipoyllysine. 3-Methyl-2-oxobutanoic acid + Enzyme N6-(lipoyl)lysine <=> [Dihydrolipoyllysine-residue (2-methylpropanoyl)transferase] S-(2-methylpropanoyl)dihydrolipoyllysine + CO2 (R01701, EC 1.2.4.4). Catalysed by 2-oxoisovalerate dehydrogenase E1 component subunit alpha: DR_0029; 2-oxoisovalerate dehydrogenase E1 component subunit beta: DR_0030.
  2-Oxobutanoate <=> 2-(alpha-Hydroxypropyl)thiamine diphosphate. 2-Oxobutanoate + Thiamin diphosphate <=> 2-(alpha-Hydroxypropyl)thiamine diphosphate + CO2 (R10996, EC 1.2.4.4). Catalysed by 2-oxoisovalerate dehydrogenase E1 component subunit alpha: DR_0029; 2-oxoisovalerate dehydrogenase E1 component subunit beta: DR_0030.
  2-(alpha-Hydroxypropyl)thiamine diphosphate <=> Enzyme N6-(S-propyldihydrolipoyl)lysine. 2-(alpha-Hydroxypropyl)thiamine diphosphate + Enzyme N6-(lipoyl)lysine <=> Enzyme N6-(S-propyldihydrolipoyl)lysine + Thiamin diphosphate (R10997, EC 1.2.4.4). Catalysed by 2-oxoisovalerate dehydrogenase E1 component subunit alpha: DR_0029; 2-oxoisovalerate dehydrogenase E1 component subunit beta: DR_0030.
  (S)-3-Methyl-2-oxopentanoic acid <=> L-Isoleucine. L-Isoleucine + NAD+ + H2O <=> (S)-3-Methyl-2-oxopentanoic acid + Ammonia + NADH + H+ (R02196, EC 1.4.1.9). Catalysed by leucine dehydrogenase: DR_0158.
  (S)-3-Methyl-2-oxopentanoic acid <=> [Dihydrolipoyllysine-residue (2-methylpropanoyl)transferase] S-(2-methylbutanoyl)dihydrolipoyllysine. (S)-3-Methyl-2-oxopentanoic acid + Enzyme N6-(lipoyl)lysine <=> [Dihydrolipoyllysine-residue (2-methylpropanoyl)transferase] S-(2-methylbutanoyl)dihydrolipoyllysine + CO2 (R04225, EC 1.2.4.4). Catalysed by 2-oxoisovalerate dehydrogenase E1 component subunit alpha: DR_0029; 2-oxoisovalerate dehydrogenase E1 component subunit beta: DR_0030.
  (S)-2-Methylbutanoyl-CoA <=> [Dihydrolipoyllysine-residue (2-methylpropanoyl)transferase] S-(2-methylbutanoyl)dihydrolipoyllysine. (S)-2-Methylbutanoyl-CoA + Enzyme N6-(dihydrolipoyl)lysine <=> CoA + [Dihydrolipoyllysine-residue (2-methylpropanoyl)transferase] S-(2-methylbutanoyl)dihydrolipoyllysine (R03174, EC 2.3.1.168). Catalysed by 2-oxoisovalerate dehydrogenase E2 component (dihydrolipoyl transacylase): DR_0032.
  D-Fructose <=> D-Fructose 6-phosphate. ATP + D-Fructose <=> ADP + D-Fructose 6-phosphate (R00760, EC 2.7.1.4). Catalysed by fructokinase: DR_0728.
  D-Fructose 1-phosphate <=> Glycerone phosphate. D-Fructose 1-phosphate <=> Glycerone phosphate + D-Glyceraldehyde (R02568, EC 4.1.2.13). Catalysed by fructose-bisphosphate aldolase, class II: DR_1589.
  D-Fructose 1-phosphate <=> D-Fructose 1,6-bisphosphate. ATP + D-Fructose 1-phosphate <=> ADP + D-Fructose 1,6-bisphosphate (R13203, EC 2.7.1.56). Catalysed by 1-phosphofructokinase: DR_B0074.
  D-Fructose <=> D-Fructose 1-phosphate. Protein N(pi)-phospho-L-histidine + D-Fructose <=> Protein histidine + D-Fructose 1-phosphate (R03232, EC 2.7.1.202). Catalysed by fructose PTS system EIIBC or EIIC component: DR_B0073.
  alpha-D-Glucose <=> beta-D-Glucose (R01602, EC 5.1.3.3). Catalysed by aldose 1-epimerase: DR_0747.
  beta-D-Glucose <=> beta-D-Glucose 6-phosphate. ATP + beta-D-Glucose <=> ADP + beta-D-Glucose 6-phosphate (R01600, EC 2.7.1.2). Catalysed by glucokinase: DR_2296.
  beta-D-Glucose <=> beta-D-Glucose 6-phosphate. Polyphosphate + beta-D-Glucose <=> Polyphosphate + beta-D-Glucose 6-phosphate (R02187, EC 2.7.1.63). Catalysed by polyphosphate glucokinase: DR_0823.
  CTP <=> CMP. CTP + H2O <=> CMP + Diphosphate (R00515, EC 3.6.1.-). Catalysed by nucleoside triphosphate pyrophosphatase: DR_1206.
  CMP <=> Cytidine. CMP + H2O <=> Cytidine + Orthophosphate (R00511, EC 3.1.3.5). Catalysed by 5'-nucleotidase: DR_0505; 5'/3'-nucleotidase: surE; 5'-nucleotidase / UDP-sugar diphosphatase: DR_A0018.
  Cytidine <=> Uridine. Cytidine + H2O <=> Uridine + Ammonia (R01878, EC 3.5.4.5). Catalysed by cytidine deaminase: DR_2177.
  Uracil <=> Pseudouridine 5'-phosphate. Uracil + D-Ribose 5-phosphate <=> Pseudouridine 5'-phosphate + H2O (R01055, EC 4.2.1.70). Catalysed by pseudouridylate synthase: DR_2311.
  Cytidine <=> Cytosine. Cytidine + Orthophosphate <=> Cytosine + alpha-D-Ribose 1-phosphate (R02296, EC 2.4.2.2). Catalysed by pyrimidine-nucleoside phosphorylase: DR_0443.
  CMP <=> Cytidine. ATP + Cytidine <=> ADP + CMP (R00513, EC 2.7.1.48). Catalysed by uridine kinase: DR_0159.
  CMP <=> Cytidine. UTP + Cytidine <=> UDP + CMP (R00516). Catalysed by uridine kinase: DR_0159.
  CMP <=> Cytidine. GTP + Cytidine <=> GDP + CMP (R00517, EC 2.7.1.48). Catalysed by uridine kinase: DR_0159.
  CMP <=> Cytidine. dATP + Cytidine <=> dADP + CMP (R01548). Catalysed by uridine kinase: DR_0159.
  CMP <=> Cytidine. dGTP + Cytidine <=> dGDP + CMP (R02091). Catalysed by uridine kinase: DR_0159.
  CMP <=> Cytidine. dCTP + Cytidine <=> dCDP + CMP (R02371). Catalysed by uridine kinase: DR_0159.
  CMP <=> Cytidine. dUTP + Cytidine <=> dUDP + CMP (R02372). Catalysed by uridine kinase: DR_0159.
  CDP <=> CMP. ATP + CMP <=> ADP + CDP (R00512, EC 2.7.4.25). Catalysed by CMP/dCMP kinase: DR_2543.
  dUDP <=> dUMP. ATP + dUMP <=> ADP + dUDP (R02098, EC 2.7.4.9). Catalysed by dTMP kinase: DR_0111.
  dUMP <=> dCMP. dCMP + H2O <=> dUMP + Ammonia (R01663, EC 3.5.4.12). Catalysed by dCMP deaminase: DR_2631.
  L-Lysine <=> (3S)-3,6-Diaminohexanoate (R00461, EC 5.4.3.2). Catalysed by lysine 2,3-aminomutase: DR_A0027.
  L-Serine <=> Dehydroalanine. L-Serine <=> Dehydroalanine + H2O (R00590, EC 4.3.1.17). Catalysed by L-serine dehydratase: DR_0377, DR_0497.
  L-Serine <=> 5,10-Methylenetetrahydromethanopterin. L-Serine + 5,6,7,8-Tetrahydromethanopterin <=> 5,10-Methylenetetrahydromethanopterin + Glycine + H2O (R09099, EC 2.1.2.1). Catalysed by glycine hydroxymethyltransferase: glyA.
  Chitobiose <=> N-Acetyl-D-glucosamine. Chitobiose + H2O <=> 2 N-Acetyl-D-glucosamine (R00022, EC 3.2.1.52). Catalysed by beta-N-acetylhexosaminidase: DR_1333.
  Uroporphyrinogen I <=> Coproporphyrinogen I. Uroporphyrinogen I <=> Coproporphyrinogen I + 4 CO2 (R04972, EC 4.1.1.37). Catalysed by uroporphyrinogen decarboxylase: DR_1133.
  Protoporphyrin <=> Magnesium protoporphyrin. ATP + Protoporphyrin + Magnesium cation + H2O <=> ADP + Orthophosphate + Magnesium protoporphyrin + 2 H+ (R03877, EC 6.6.1.1). Catalysed by magnesium chelatase subunit I: DR_2594.
  Heme <=> Heme O. Heme + H2O + trans,trans-Farnesyl diphosphate <=> Heme O + Diphosphate (R07411, EC 2.5.1.141). Catalysed by heme o synthase: DR_2618.
  Heme O <=> Heme A. Heme O + H2O + 2 Acceptor <=> Heme A + 2 Reduced acceptor (R07412, EC 1.17.99.9). Catalysed by heme a synthase: DR_2617.
  Hydroxyproline <=> L-1-Pyrroline-3-hydroxy-5-carboxylate. Hydroxyproline + NAD+ <=> L-1-Pyrroline-3-hydroxy-5-carboxylate + NADH + H+ (R03291, EC 1.5.1.2). Catalysed by pyrroline-5-carboxylate reductase: DR_1522.
  Hydroxyproline <=> L-1-Pyrroline-3-hydroxy-5-carboxylate. Hydroxyproline + NADP+ <=> L-1-Pyrroline-3-hydroxy-5-carboxylate + NADPH + H+ (R03293, EC 1.5.1.2). Catalysed by pyrroline-5-carboxylate reductase: DR_1522.
  alpha-D-Ribose 1-phosphate <=> D-Ribose 5-phosphate (R01057, EC 5.4.2.2, 5.4.2.7). Catalysed by phosphoglucomutase: pgm; phosphopentomutase: DR_2135.
  UMP <=> UTP. UTP + H2O <=> UMP + Diphosphate (R00662, EC 3.6.1.-). Catalysed by nucleoside triphosphate pyrophosphatase: DR_1206.
  UMP <=> Uridine. UMP + H2O <=> Uridine + Orthophosphate (R00963, EC 3.1.3.5). Catalysed by 5'-nucleotidase: DR_0505; 5'/3'-nucleotidase: surE; 5'-nucleotidase / UDP-sugar diphosphatase: DR_A0018.
  UMP <=> Uracil. UMP + Diphosphate <=> Uracil + 5-Phospho-alpha-D-ribose 1-diphosphate (R00966, EC 2.4.2.9). Catalysed by uracil phosphoribosyltransferase: upp (DR_1563); pyrimidine operon attenuation protein / uracil phosphoribosyltransferase: DR_1110.
  UMP <=> Uridine. UTP + Uridine <=> UDP + UMP (R00967). Catalysed by uridine kinase: DR_0159.
  UMP <=> Uridine. GTP + Uridine <=> GDP + UMP (R00968, EC 2.7.1.48). Catalysed by uridine kinase: DR_0159.
  UMP <=> Uridine. ITP + Uridine <=> IDP + UMP (R00970). Catalysed by uridine kinase: DR_0159.
  UMP <=> Uridine. dGTP + Uridine <=> dGDP + UMP (R01880). Catalysed by uridine kinase: DR_0159.
  UMP <=> Uridine. dTTP + Uridine <=> dTDP + UMP (R02097). Catalysed by uridine kinase: DR_0159.
  UMP <=> Uridine. dCTP + Uridine <=> dCDP + UMP (R02327). Catalysed by uridine kinase: DR_0159.
  UMP <=> Uridine. dUTP + Uridine <=> dUDP + UMP (R02332). Catalysed by uridine kinase: DR_0159.
  Thiamin diphosphate <=> Thiamin triphosphate. Thiamin diphosphate + ADP <=> Thiamin triphosphate + AMP (R11319, EC 2.7.4.3). Catalysed by adenylate kinase: DR_2117.
  Inositol 1-phosphate <=> myo-Inositol. Inositol 1-phosphate + H2O <=> myo-Inositol + Orthophosphate (R01185, EC 3.1.3.25). Catalysed by myo-inositol-1(or 4)-monophosphatase: DR_1703.
  Menaquinone <=> Menaquinol. Menaquinone + H+ + NADH <=> Menaquinol + NAD+ (R02964, EC 1.6.5.2). Catalysed by NAD(P)H dehydrogenase (quinone): DR_A0214; NAD(P)H dehydrogenase (quinone): DR_0011.
  2-Polyprenyl-6-methoxy-1,4-benzoquinone <=> 2-Polyprenyl-3-methyl-6-methoxy-1,4-benzoquinone. 2-Polyprenyl-6-methoxy-1,4-benzoquinone + S-Adenosyl-L-methionine <=> 2-Polyprenyl-3-methyl-6-methoxy-1,4-benzoquinone + S-Adenosyl-L-homocysteine (R08774). Catalysed by demethylmenaquinone methyltransferase / 2-methoxy-6-polyprenyl-1,4-benzoquinol methylase: DR_2405.
  Carboxynorspermidine <=> Norspermidine. Carboxynorspermidine <=> Norspermidine + CO2 (R09082, EC 4.1.1.96). Catalysed by carboxynorspermidine decarboxylase: DR_1410.
  meso-2,6-Diaminoheptanedioate <=> UDP-N-acetylmuramoyl-L-alanyl-gamma-D-glutamyl-meso-2,6-diaminopimelate. ATP + UDP-N-acetylmuramoyl-L-alanyl-D-glutamate + meso-2,6-Diaminoheptanedioate <=> ADP + Orthophosphate + UDP-N-acetylmuramoyl-L-alanyl-gamma-D-glutamyl-meso-2,6-diaminopimelate (R02788, EC 6.3.2.13). Catalysed by UDP-N-acetylmuramoyl-L-alanyl-D-glutamate--2,6-diaminopimelate ligase: DR_0297.
  UDP-N-acetylmuramoyl-L-alanyl-gamma-D-glutamyl-meso-2,6-diaminopimelate <=> UDP-N-acetylmuramoyl-L-alanyl-D-glutamyl-6-carboxy-L-lysyl-D-alanyl-D-alanine. ATP + UDP-N-acetylmuramoyl-L-alanyl-gamma-D-glutamyl-meso-2,6-diaminopimelate + D-Alanyl-D-alanine <=> ADP + Orthophosphate + UDP-N-acetylmuramoyl-L-alanyl-D-glutamyl-6-carboxy-L-lysyl-D-alanyl-D-alanine (R04617, EC 6.3.2.10). Catalysed by UDP-N-acetylmuramoyl-tripeptide--D-alanyl-D-alanine ligase: DR_0768.
  UDP-N-acetylmuramoyl-L-alanyl-D-glutamyl-6-carboxy-L-lysyl-D-alanyl-D-alanine <=> Undecaprenyl-diphospho-N-acetylmuramoyl-L-alanyl-D-glutamyl-meso-2,6-diaminopimeloyl-D-alanyl-D-alanine. UDP-N-acetylmuramoyl-L-alanyl-D-glutamyl-6-carboxy-L-lysyl-D-alanyl-D-alanine + di-trans,poly-cis-Undecaprenyl phosphate <=> UMP + Undecaprenyl-diphospho-N-acetylmuramoyl-L-alanyl-D-glutamyl-meso-2,6-diaminopimeloyl-D-alanyl-D-alanine (R05630, EC 2.7.8.13). Catalysed by phospho-N-acetylmuramoyl-pentapeptide-transferase: mraY (DR_1835).
  Undecaprenyl-diphospho-N-acetylmuramoyl-L-alanyl-D-glutamyl-meso-2,6-diaminopimeloyl-D-alanyl-D-alanine <=> Undecaprenyl-diphospho-N-acetylmuramoyl-(N-acetylglucosamine)-L-alanyl-D-glutamyl-meso-2,6-diaminopimeloyl-D-alanyl-D-alanine. Undecaprenyl-diphospho-N-acetylmuramoyl-L-alanyl-D-glutamyl-meso-2,6-diaminopimeloyl-D-alanyl-D-alanine + UDP-N-acetyl-alpha-D-glucosamine <=> Undecaprenyl-diphospho-N-acetylmuramoyl-(N-acetylglucosamine)-L-alanyl-D-glutamyl-meso-2,6-diaminopimeloyl-D-alanyl-D-alanine + UDP (R05032, EC 2.4.1.227). Catalysed by UDP-N-acetylglucosamine--N-acetylmuramyl-(pentapeptide) pyrophosphoryl-undecaprenol N-acetylglucosamine transferase: DR_0626.
  Sucrose <=> D-Glucose + D-Fructose. Sucrose + H2O <=> D-Fructose + D-Glucose (R00801, EC 3.2.1.20). Catalysed by alpha-glucosidase: DR_0723, DR_1375.
  Sucrose <=> D-Fructose. Sucrose + Amylose <=> D-Fructose + Amylose (R01823, EC 2.4.1.4). Catalysed by amylosucrase: DR_0933.
  D-Glucuronolactone <=> D-Glucarate. D-Glucuronolactone + NAD+ + 2 H2O <=> D-Glucarate + NADH + H+ (R02957, EC 1.2.1.3). Catalysed by aldehyde dehydrogenase (NAD+): DR_A0126.
  Indole-3-acetaldehyde <=> Indole-3-acetate. Indole-3-acetaldehyde + NAD+ + H2O <=> Indole-3-acetate + NADH + H+ (R02678, EC 1.2.1.3). Catalysed by aldehyde dehydrogenase (NAD+): DR_A0126.
  (Indol-3-yl)acetamide <=> Indole-3-acetate. (Indol-3-yl)acetamide + H2O <=> Indole-3-acetate + Ammonia (R03096, EC 3.5.1.4). Catalysed by amidase: DR_0235, DR_1377, DR_1625.
  Phenylacetyl-CoA <=> Phenylacetic acid. Phenylacetyl-CoA + H2O <=> Phenylacetic acid + CoA (R09840, EC 3.1.2.-). Catalysed by acyl-CoA thioesterase: DR_2321.
  L-Formylkynurenine <=> Formylanthranilate. L-Formylkynurenine + H2O <=> Formylanthranilate + L-Alanine (R03936, EC 3.7.1.3). Catalysed by kynureninase: DR_A0338.
  Formylanthranilate <=> Anthranilate. Formylanthranilate + H2O <=> Formate + Anthranilate (R00988, EC 3.5.1.9). Catalysed by arylformamidase: DR_A0340.
  Anthranilate <=> L-Kynurenine. L-Kynurenine + H2O <=> Anthranilate + L-Alanine (R00987, EC 3.7.1.3). Catalysed by kynureninase: DR_A0338.
  3-Hydroxyanthranilate <=> Cinnavalininate. 2 3-Hydroxyanthranilate + 4 Oxygen <=> Cinnavalininate + 2 Superoxide + 2 Hydrogen peroxide + 2 H+ (R02670, EC 1.11.1.6). Catalysed by catalase: DR_1998, DR_A0259.
  Nicotinate D-ribonucleotide <=> Nicotinate. Nicotinate D-ribonucleotide + Diphosphate + ADP + Orthophosphate <=> Nicotinate + 5-Phospho-alpha-D-ribose 1-diphosphate + ATP + H2O + H+ (R01724, EC 6.3.4.21). Catalysed by nicotinate phosphoribosyltransferase: DR_A0272.
  Nicotinate D-ribonucleotide <=> Deamino-NAD+. Deamino-NAD+ + H2O <=> AMP + Nicotinate D-ribonucleotide (R03004, EC 3.6.1.22). Catalysed by NAD+ diphosphatase: DR_1168.
  Nicotinate D-ribonucleotide <=> Nicotinate D-ribonucleoside. Nicotinate D-ribonucleotide + H2O <=> Nicotinate D-ribonucleoside + Orthophosphate (R03346, EC 3.1.3.5). Catalysed by 5'-nucleotidase: DR_0505; 5'/3'-nucleotidase: surE; 5'-nucleotidase / UDP-sugar diphosphatase: DR_A0018.
  Nicotinate D-ribonucleoside <=> Nicotinate. Nicotinate D-ribonucleoside + Orthophosphate <=> Nicotinate + alpha-D-Ribose 1-phosphate + H+ (R02295, EC 2.4.2.1). Catalysed by purine-nucleoside phosphorylase: deoD.
  NAD+ <=> Nicotinamide. NAD+ + Histone N6-acetyl-L-lysine + H2O <=> Nicotinamide + Histone-L-lysine + O-Acetyl-ADP-ribose + H+ (R10633, EC 2.3.1.286). Catalysed by NAD-dependent protein deacetylase/lipoamidase: DR_0016.
  NAD+ <=> Nicotinamide. NAD+ + Protein N6-acetyl-L-lysine + H2O <=> Nicotinamide + Protein lysine + O-Acetyl-ADP-ribose + H+ (R10634, EC 2.3.1.286). Catalysed by NAD-dependent protein deacetylase/lipoamidase: DR_0016.
  dGDP <=> dGTP. dGTP + Pyruvate <=> dGDP + Phosphoenolpyruvate (R01858, EC 2.7.1.40). Catalysed by pyruvate kinase: DR_2635.
  dGDP <=> dGMP. ATP + dGMP <=> ADP + dGDP (R02090, EC 2.7.4.8). Catalysed by guanylate kinase: gmk.
  dCDP <=> dCMP. ATP + dCMP <=> ADP + dCDP (R01665, EC 2.7.4.25). Catalysed by CMP/dCMP kinase: DR_2543.
  4-Methyl-2-oxopentanoate <=> L-Leucine. L-Leucine + H2O + NAD+ <=> 4-Methyl-2-oxopentanoate + Ammonia + NADH + H+ (R01088, EC 1.4.1.9). Catalysed by leucine dehydrogenase: DR_0158.
  Links Enzyme N6-(lipoyl)lysine + 4-Methyl-2-oxopentanoate and [Dihydrolipoyllysine-residue (2-methylpropanoyl)transferase] S-(3-methylbutanoyl)dihydrolipoyllysine. 4-Methyl-2-oxopentanoate + Enzyme N6-(lipoyl)lysine <=> [Dihydrolipoyllysine-residue (2-methylpropanoyl)transferase] S-(3-methylbutanoyl)dihydrolipoyllysine + CO2 (R01702, EC 1.2.4.4). Catalysed by 2-oxoisovalerate dehydrogenase E1 component subunit alpha: DR_0029; 2-oxoisovalerate dehydrogenase E1 component subunit beta: DR_0030.
  L-Alanine <=> Pyruvate. L-Alanine + NAD+ + H2O <=> Pyruvate + Ammonia + NADH + H+ (R00396, EC 1.4.1.1). Catalysed by alanine dehydrogenase: DR_1895.
  L-Alanine <=> D-Alanine (R00401, EC 5.1.1.1). Catalysed by alanine racemase: DR_1086.
  2,3-Dihydroxytoluene <=> 2-Hydroxy-6-keto-2,4-heptadienoate. 2,3-Dihydroxytoluene + Oxygen <=> 2-Hydroxy-6-keto-2,4-heptadienoate (R04089, EC 1.13.11.2). Catalysed by catechol 2,3-dioxygenase: DR_1764.
  N(omega)-Hydroxyarginine <=> Nitric oxide. 2 N(omega)-Hydroxyarginine + Reduced flavodoxin + 2 Oxygen <=> 2 L-Citrulline + 2 Nitric oxide + Oxidized flavodoxin + 2 H2O (R11713, EC 1.14.14.47). Catalysed by nitric-oxide synthase, bacterial: DR_2597.
  4-Guanidinobutanamide <=> 4-Guanidinobutanoate. 4-Guanidinobutanamide + H2O <=> 4-Guanidinobutanoate + Ammonia (R03180, EC 3.5.1.4). Catalysed by amidase: DR_0235, DR_1377, DR_1625.
  L-Arginine <=> N(omega)-Hydroxyarginine. 2 L-Arginine + 2 Reduced flavodoxin + 2 Oxygen <=> 2 N(omega)-Hydroxyarginine + 2 Oxidized flavodoxin + 2 H2O (R11712, EC 1.14.14.47). Catalysed by nitric-oxide synthase, bacterial: DR_2597.
  L-Citrulline <=> L-Arginine. 2 L-Arginine + 3 Reduced flavodoxin + 4 Oxygen <=> 2 L-Citrulline + 2 Nitric oxide + 3 Oxidized flavodoxin + 4 H2O (R11711, EC 1.14.14.47). Catalysed by nitric-oxide synthase, bacterial: DR_2597.
  Indole <=> L-Tryptophan. L-Serine + Indole <=> L-Tryptophan + H2O (R00674, EC 4.2.1.20). Catalysed by tryptophan synthase alpha chain: trpA; tryptophan synthase beta chain: DR_0941.
  Pyridoxal phosphate <=> Pyridoxamine phosphate. Pyridoxamine phosphate + H2O + Oxygen <=> Pyridoxal phosphate + Ammonia + Hydrogen peroxide (R00277, EC 1.4.3.5). Catalysed by pyridoxamine 5'-phosphate oxidase: DR_0495.
  Pyridoxamine phosphate <=> Pyridoxamine. ATP + Pyridoxamine <=> ADP + Pyridoxamine phosphate (R02493, EC 2.7.1.35). Catalysed by pyridoxine kinase: DR_A0184.
  D-Gluconic acid <=> D-Glucono-1,5-lactone. D-Glucono-1,5-lactone + H2O <=> D-Gluconic acid (R01519, EC 3.1.1.17). Catalysed by gluconolactonase: DR_0277.
  D-Gluconic acid <=> 6-Phospho-D-gluconate. ATP + D-Gluconic acid <=> ADP + 6-Phospho-D-gluconate (R01737, EC 2.7.1.12). Catalysed by gluconokinase: DR_1910.
  O-Phospho-L-serine <=> L-Cysteine. O-Phospho-L-serine + Hydrogen sulfide <=> L-Cysteine + Orthophosphate (R07274, EC 2.5.1.47). Catalysed by cysteine synthase: DR_0789.
  Tryptamine <=> Indole-3-acetaldehyde. Tryptamine + H2O + Oxygen <=> Indole-3-acetaldehyde + Ammonia + Hydrogen peroxide (R02173, EC 1.4.3.4). Catalysed by monoamine oxidase: DR_A0274.
  Thymine <=> Thymidine. Thymidine + Orthophosphate <=> Thymine + 2-Deoxy-D-ribose 1-phosphate (R01570, EC 2.4.2.2). Catalysed by pyrimidine-nucleoside phosphorylase: DR_0443.
  Thymidine <=> dTMP. ATP + Thymidine <=> ADP + dTMP (R01567, EC 2.7.1.21). Catalysed by thymidine kinase: DR_1984.
  dTTP <=> dTMP. dTTP + H2O <=> dTMP + Diphosphate (R11323, EC 3.6.1.-). Catalysed by nucleoside triphosphate pyrophosphatase: DR_1206.
  Thymidine <=> dTMP. dTMP + H2O <=> Thymidine + Orthophosphate (R01569, EC 3.1.3.5). Catalysed by 5'-nucleotidase: DR_0505; 5'/3'-nucleotidase: surE; 5'-nucleotidase / UDP-sugar diphosphatase: DR_A0018.
  3-Hydroxypimeloyl-CoA <=> 3-Oxopimeloyl-CoA. 3-Hydroxypimeloyl-CoA + NAD+ <=> 3-Oxopimeloyl-CoA + NADH + H+ (R05305, EC 1.1.1.35). Catalysed by 3-hydroxyacyl-CoA dehydrogenase: DR_1487, DR_2477.
  3-Oxopimeloyl-CoA <=> Glutaryl-CoA. 3-Oxopimeloyl-CoA + CoA <=> Glutaryl-CoA + Acetyl-CoA (R05586, EC 2.3.1.16). Catalysed by acetyl-CoA acyltransferase: DR_2480.
  Biotin <=> Biotinyl-5'-AMP. ATP + Biotin <=> Diphosphate + Biotinyl-5'-AMP (R01074, EC 6.3.4.15). Catalysed by BirA family transcriptional regulator, biotin operon repressor / biotin---[acetyl-CoA-carboxylase] ligase: DR_2341.
  Biotinyl-5'-AMP <=> Holo-[carboxylase]. Biotinyl-5'-AMP + Apo-[carboxylase] <=> AMP + Holo-[carboxylase] (R05145, EC 6.3.4.15). Catalysed by BirA family transcriptional regulator, biotin operon repressor / biotin---[acetyl-CoA-carboxylase] ligase: DR_2341.
  Allantoate <=> (S)-Ureidoglycine. Allantoate + H2O <=> (S)-Ureidoglycine + Ammonia + CO2 (R02423, EC 3.5.3.9). Catalysed by allantoate deiminase: DR_1154.
  (S)-Ureidoglycine <=> (S)-Ureidoglycolate. (S)-Ureidoglycine + H2O <=> (S)-Ureidoglycolate + Ammonia (R05554, EC 3.5.3.26). Catalysed by (S)-ureidoglycine aminohydrolase: DR_1152.
  Urea <=> HCO3-. Urea + 2 H2O <=> HCO3- + 2 Ammonia (R13420, EC 3.5.1.5). Catalysed by urease subunit alpha: ureC (DR_A0318); urease subunit gamma/beta: DR_A0319.
  HCO3- <=> CO2. HCO3- + H+ <=> CO2 + H2O (R10092, EC 4.2.1.1). Catalysed by carbonic anhydrase: DR_2238.
  Starch <=> Dextrin. Starch <=> Dextrin + Maltose (R02112, EC 3.2.1.1, 3.2.1.133). Catalysed by cyclomaltodextrinase / maltogenic alpha-amylase / neopullulanase: DR_1141; maltose alpha-D-glucosyltransferase / alpha-amylase: DR_2036.
  Cyclomaltodextrin <=> Maltodextrin. Cyclomaltodextrin + H2O <=> Maltodextrin (R03122, EC 3.2.1.54). Catalysed by cyclomaltodextrinase / maltogenic alpha-amylase / neopullulanase: DR_1141.
  Maltodextrin <=> Maltose. Maltodextrin + H2O <=> Maltose (R11262, EC 3.2.1.1, 3.2.1.133). Catalysed by cyclomaltodextrinase / maltogenic alpha-amylase / neopullulanase: DR_1141; maltose alpha-D-glucosyltransferase / alpha-amylase: DR_2036.
  Maltose <=> D-Glucose. Maltose + H2O <=> 2 D-Glucose (R00028, EC 3.2.1.20). Catalysed by alpha-glucosidase: DR_0723, DR_1375.
  Maltose <=> alpha,alpha-Trehalose (R01557, EC 5.4.99.16). Catalysed by maltose alpha-D-glucosyltransferase / alpha-amylase: DR_2036.
  Tetrahydrobiopterin <=> 7,8-Dihydrobiopterin. Tetrahydrobiopterin + NADP+ <=> 7,8-Dihydrobiopterin + NADPH + H+ (R11765, EC 1.5.1.3). Catalysed by dihydrofolate reductase: DR_2632.
  Tyramine <=> 4-Hydroxyphenylacetaldehyde. Tyramine + H2O + Oxygen <=> 4-Hydroxyphenylacetaldehyde + Ammonia + Hydrogen peroxide (R02382, EC 1.4.3.4). Catalysed by monoamine oxidase: DR_A0274.
  Reduced FMN <=> Prenylated FMNH2. Dimethylallyl phosphate + Reduced FMN <=> Prenylated FMNH2 + Orthophosphate (R11225, EC 2.5.1.129). Catalysed by flavin prenyltransferase: DR_2603.
  2-Hydroxyhepta-2,4-dienedioate <=> 2,4-Dihydroxyhept-2-enedioate. 2-Hydroxyhepta-2,4-dienedioate + H2O <=> 2,4-Dihydroxyhept-2-enedioate (R06897, EC 4.2.1.-). Catalysed by 2-oxo-hept-3-ene-1,7-dioate hydratase: DR_A0122.
  2-Oxohept-3-enedioate <=> 2,4-Dihydroxyhept-2-enedioate. 2-Oxohept-3-enedioate + H2O <=> 2,4-Dihydroxyhept-2-enedioate (R04132, EC 4.2.1.-). Catalysed by 2-oxo-hept-3-ene-1,7-dioate hydratase: DR_A0122.
  D-Galacturonate <=> D-Galactaro-1,5-lactone. D-Galacturonate + NAD+ <=> D-Galactaro-1,5-lactone + NADH + H+ (R10841, EC 1.1.1.203). Catalysed by uronate dehydrogenase: DR_A0222.
  Molybdoenzyme molybdenum cofactor <=> Guanylyl molybdenum cofactor. Molybdoenzyme molybdenum cofactor + GTP <=> Guanylyl molybdenum cofactor + Diphosphate (R11581, EC 2.7.7.77). Catalysed by molybdenum cofactor guanylyltransferase: DR_0645.
  Molybdoenzyme molybdenum cofactor <=> Cytidylyl molybdenum cofactor. Molybdoenzyme molybdenum cofactor + CTP <=> Cytidylyl molybdenum cofactor + Diphosphate (R11582, EC 2.7.7.76). Catalysed by molybdenum cofactor cytidylyltransferase: DR_A0004.
  Dopamine <=> 3,4-Dihydroxyphenylacetaldehyde. Dopamine + H2O + Oxygen <=> 3,4-Dihydroxyphenylacetaldehyde + Ammonia + Hydrogen peroxide (R04300, EC 1.4.3.4). Catalysed by monoamine oxidase: DR_A0274.
  3-Methoxytyramine <=> 3-Methoxy-4-hydroxyphenylacetaldehyde. 3-Methoxytyramine + H2O + Oxygen <=> 3-Methoxy-4-hydroxyphenylacetaldehyde + Hydrogen peroxide + Ammonia (R04890, EC 1.4.3.4). Catalysed by monoamine oxidase: DR_A0274.
  5-Oxoproline <=> L-Glutamate. ATP + 5-Oxoproline + 2 H2O <=> ADP + Orthophosphate + L-Glutamate (R00251, EC 3.5.2.9). Catalysed by 5-oxoprolinase (ATP-hydrolysing) subunit A: DR_A0284.
  Propanoate <=> Propanoyl-CoA. ATP + Propanoate + CoA <=> AMP + Diphosphate + Propanoyl-CoA (R00925, EC 6.2.1.1). Catalysed by acetyl-CoA synthetase: DR_0460, DR_2471.
  Propanoate <=> Propanoyl phosphate. ATP + Propanoate <=> ADP + Propanoyl phosphate (R01353, EC 2.7.2.1). Catalysed by acetate kinase: DR_2602.
  D-Tagatose 6-phosphate <=> D-Tagatose 1,6-bisphosphate. D-Tagatose 6-phosphate + ATP <=> D-Tagatose 1,6-bisphosphate + ADP (R03236, EC 2.7.1.11). Catalysed by 6-phosphofructokinase 1: pfkA.

Name of this pathway: Metabolic pathways - Deinococcus radiodurans
KEGG pathway dra01100
